Fructose and mannose metabolism - Providencia stuartii ATCC 33672
KEGG pathway psx00051
Organism: Providencia stuartii ATCC 33672 (Prokaryotes > Bacteria > Enterobacteria > Providencia)
The steps and any description are KEGG's general ones. This genome's genes are matched to them by orthology.
Class: Metabolism > Carbohydrate metabolism

[GDP-Man biosynthesis, Fru-6P => GDP-Man (module M01000, complete in this genome)]
(1) D-Fructose 6-phosphate <=> D-Mannose 6-phosphate. D-Mannose 6-phosphate <=> D-Fructose 6-phosphate (R00772, EC 5.3.1.8). Catalysed by mannose-6-phosphate isomerase: manA (DR96_3213).
(2) D-Mannose 6-phosphate <=> D-Mannose 1-phosphate (R01818, EC 5.4.2.8). Catalysed by phosphomannomutase: DR96_1016.
(3) D-Mannose 1-phosphate => GDP-mannose. GTP + D-Mannose 1-phosphate <=> Diphosphate + GDP-mannose (R00885, EC 2.7.7.13). Catalysed by mannose-1-phosphate guanylyltransferase: DR96_1015.

[Further reactions]
* D-Fructose => D-Fructose 6-phosphate. ATP + D-Fructose <=> ADP + D-Fructose 6-phosphate (R00760, EC 2.7.1.4). Catalysed by fructokinase: DR96_173, DR96_1853.
* D-Fructose 6-phosphate => D-Fructose 1,6-bisphosphate. ATP + D-Fructose 6-phosphate <=> ADP + D-Fructose 1,6-bisphosphate (R00756, EC 2.7.1.11). Catalysed by 6-phosphofructokinase 1: pfkA (DR96_995).
* D-Fructose 1,6-bisphosphate => D-Fructose 6-phosphate. D-Fructose 1,6-bisphosphate + H2O <=> D-Fructose 6-phosphate + Orthophosphate (R00762, EC 3.1.3.11). Catalysed by fructose-1,6-bisphosphatase II: glpX (DR96_2653); fructose-1,6-bisphosphatase I: fbp (DR96_763).
* D-Fructose 1,6-bisphosphate <=> D-Glyceraldehyde 3-phosphate. D-Fructose 1,6-bisphosphate <=> Glycerone phosphate + D-Glyceraldehyde 3-phosphate (R01068, EC 4.1.2.13). Catalysed by fructose-bisphosphate aldolase, class II: fbaA (DR96_1938); fructose-bisphosphate aldolase, class I: fbaB (DR96_3426).
* D-Glyceraldehyde 3-phosphate <=> Glycerone phosphate (R01015, EC 5.3.1.1). Catalysed by triosephosphate isomerase (TIM): tpiA (DR96_989).
* D-Fructose 1-phosphate <=> Glycerone phosphate + D-Glyceraldehyde (R02568, EC 4.1.2.13). Catalysed by fructose-bisphosphate aldolase, class II: fbaA; fructose-bisphosphate aldolase, class I: fbaB.
* D-Fructose 1-phosphate => D-Fructose 1,6-bisphosphate. ATP + D-Fructose 1-phosphate <=> ADP + D-Fructose 1,6-bisphosphate (R13203, EC 2.7.1.56). Catalysed by 1-phosphofructokinase: pfkB (DR96_2015), pfkB (DR96_3523).
* D-Fructose => D-Fructose 1-phosphate. Protein N(pi)-phospho-L-histidine + D-Fructose <=> Protein histidine + D-Fructose 1-phosphate (R03232, EC 2.7.1.202). Catalysed by fructose PTS system EIIBC or EIIC component: DR96_2014.
* D-Mannose => D-Mannose 6-phosphate. Protein N(pi)-phospho-L-histidine + D-Mannose <=> Protein histidine + D-Mannose 6-phosphate (R02630, EC 2.7.1.191). Catalysed by mannose PTS system EIIAB component: manX (DR96_3328); mannose PTS system EIIC component: DR96_3329; mannose PTS system EIID component: DR96_3330.
* alpha-D-Glucose <=> D-Fructose (R00878, EC 5.3.1.5). Catalysed by xylose isomerase: xylA (DR96_3176).
* D-Mannitol 1-phosphate <=> Mannitol. D-Mannitol 1-phosphate + H2O <=> Mannitol + Orthophosphate (R02167, EC 3.1.3.22). Catalysed by mannitol-1-/sugar-/sorbitol-6-phosphatase: DR96_3648; mannitol-1-/sugar-/sorbitol-6-/2-deoxyglucose-6-phosphatase: yniC (DR96_2757).

[Modules complete in this genome]
* GDP-Man biosynthesis, Fru-6P => GDP-Man (M01000)
